Transport, Inner Membrane in an organism or community that the file does not name
Subsystem of ModelinRefCondition_gtp_c (bgoli/cbmpy-dev), a genome-scale metabolic model of an organism or community that the file does not name. It holds 23 reactions.
The model file names no subsystems; reactions are grouped by the subsystem or pathway that their identifiers have in BiGG, VMH, KEGG or MetaCyc, so a group may be only a fragment of its pathway.

- L-Glutamate [periplasm] + Sodium [periplasm] → L-Glutamate [cytosol] + Sodium [cytosol]. Na+/glutamate symport (periplasm), no gene assigned.
- H2 [periplasm] ⇌ H2 [cytosol]. hydrogen transport, no gene assigned.
- H+ [periplasm] + Mn2+ [periplasm] → H+ [cytosol] + Mn2+ [cytosol]. manganese (Mn+2) transport in via proton symport (periplasm), no gene assigned.
- ATP [cytosol] + H2O [cytosol] + Bicarbonate [periplasm] → ADP [cytosol] + H+ [cytosol] + Bicarbonate [cytosol] + Phosphate [cytosol]. Bicarbonate transport via ABC system (periplasm), no gene assigned.
- Sodium [periplasm] + Bicarbonate [periplasm] → Bicarbonate [cytosol] + Sodium [cytosol]. Bicarbonate transport (Na/HCO3 cotransport periplasme), no gene assigned.
- ATP [cytosol] + H2O [cytosol] + L-Histidine [periplasm] → ADP [cytosol] + H+ [cytosol] + Phosphate [cytosol] + L-Histidine [cytosol]. L-histidine transport via ABC system (periplasm) (EC 3.6.3.21), no gene assigned.
- H+ [periplasm] + Putrescine [periplasm] → H+ [cytosol] + Putrescine [cytosol]. putrescine transport in via proton symport, no gene assigned.
- ATP [cytosol] + H2O [cytosol] + L-Proline [periplasm] → ADP [cytosol] + H+ [cytosol] + Phosphate [cytosol] + L-Proline [cytosol]. L-proline transport via ABC system (periplasm), no gene assigned.
- H+ [periplasm] + Acetate [periplasm] ⇌ H+ [cytosol] + Acetate [cytosol]. acetate reversible transport via proton symport (periplasm), no gene assigned.
- ATP [cytosol] + H2O [cytosol] + L-Alanine [periplasm] → ADP [cytosol] + H+ [cytosol] + Phosphate [cytosol] + L-Alanine [cytosol]. L-alanine transport via ABC system (periplasm), no gene assigned.
- H+ [periplasm] + D-Glucose [periplasm] ⇌ D-Glucose [cytosol] + H+ [cytosol]. D-glucose transport in via proton symport (periplasm), no gene assigned.
- ATP [cytosol] + H2O [cytosol] + Putrescine [periplasm] → ADP [cytosol] + H+ [cytosol] + Phosphate [cytosol] + Putrescine [cytosol]. putrescine transport via ABC system (periplasm) (EC 3.6.3.31), no gene assigned.
- ATP [cytosol] + H2O [cytosol] + L-Leucine [periplasm] → ADP [cytosol] + H+ [cytosol] + Phosphate [cytosol] + L-Leucine [cytosol]. L-leucine transport via ABC system (periplasm), no gene assigned.
- CO2 [cytosol] → CO2 [periplasm]. CO2 transport via diffusion ( cytosol to periplasm ), no gene assigned.
- ATP [cytosol] + H2O [cytosol] + L-Arginine [periplasm] → ADP [cytosol] + H+ [cytosol] + Phosphate [cytosol] + L-Arginine [cytosol]. L-arginine transport via ABC system (periplasm) (EC 3.6.3.21), no gene assigned.
- Carbon monoxide [periplasm] ⇌ Carbon monoxide [cytosol]. co transport via diffusion (periplasm to cytosol), no gene assigned.
- ATP [cytosol] + H2O [cytosol] + L-Lysine [periplasm] → ADP [cytosol] + H+ [cytosol] + Phosphate [cytosol] + L-Lysine [cytosol]. L-lysine transport via ABC system (periplasm) (EC 3.6.3.21), no gene assigned.
- ATP [cytosol] + H2O [cytosol] + Calcium [periplasm] → ADP [cytosol] + H+ [cytosol] + Phosphate [cytosol] + Calcium [cytosol]. calcium transport via ABC system (periplasm) (EC 3.6.3, 3.6.3.8), no gene assigned.
- ATP [cytosol] + H2O [cytosol] + Nitrate [periplasm] → ADP [cytosol] + H+ [cytosol] + Phosphate [cytosol] + Nitrate [cytosol]. Nitrate transport via ABC system (periplasm) (EC 3.6.3.26), no gene assigned.
- ATP [cytosol] + H2O [cytosol] + Spermidine [periplasm] → ADP [cytosol] + H+ [cytosol] + Phosphate [cytosol] + Spermidine [cytosol]. spermidine transport via ABC system (periplasm) (EC 3.6.3.31), no gene assigned.
- H2O [periplasm] ⇌ H2O [cytosol]. H2O transport via diffusion (periplasm), no gene assigned.
- ATP [cytosol] + H2O [cytosol] + L-Glutamine [periplasm] → ADP [cytosol] + H+ [cytosol] + Phosphate [cytosol] + L-Glutamine [cytosol]. L-glutamine transport via ABC system (periplasm) (EC 3.6.3.21), no gene assigned.
- H+ [periplasm] + Cyanate [periplasm] → H+ [cytosol] + Cyanate [cytosol]. Cyanate transport via proton symport (periplasm), no gene assigned.